# Naphthalene degradation - Streptomyces sp. ICC1
KEGG pathway stii00626
Organism: Streptomyces sp. ICC1 (Prokaryotes > Bacteria > Actinomycetota > Streptomyces)
Genes are placed on KEGG's reference pathway by orthology. The organism may not use every step.
Only part of this genome's gene assignments is listed here.
Class: Metabolism > Xenobiotics biodegradation and metabolism

Reactions
* 1-Hydroxymethylnaphthalene => 1-Naphthaldehyde. 1-Hydroxymethylnaphthalene + NAD+ <=> 1-Naphthaldehyde + NADH + H+ (R06917, EC 1.1.1.1). Catalysed by S-(hydroxymethyl)glutathione dehydrogenase / alcohol dehydrogenase: DRB96_30880.
* (2-Naphthyl)methanol => 2-Naphthaldehyde. (2-Naphthyl)methanol + NAD+ <=> 2-Naphthaldehyde + NADH + H+ (R06927, EC 1.1.1.1). Catalysed by S-(hydroxymethyl)glutathione dehydrogenase / alcohol dehydrogenase: DRB96_30880.
